One subsystem of iSSON_1240 (pascalaldo/bigg_models_data), a genome-scale metabolic model of an organism or community that the file does not name: 22 reactions and 23 genes.

1. Alanyl-tRNA synthetase, EC 6.1.1.7
   L-Alanine + ATP + tRNA(Ala) -> Diphosphate + L-Alanyl-tRNA(Ala) + AMP  (cytosol)
   Genes: SSON_2841

2. Arginyl-tRNA synthetase, EC 6.1.1.19
   tRNA(Arg) + ATP + L-Arginine -> Diphosphate + AMP + L-Arginyl-tRNA(Arg)  (cytosol)
   Genes: SSON_1242

3. Asparaginyl-tRNA synthetase, EC 6.1.1.22
   ATP + tRNA(Asn) + L-Asparagine -> L-Asparaginyl-tRNA(Asn) + AMP + Diphosphate  (cytosol)
   Genes: SSON_0933

4. Aspartyl-tRNA synthetase, EC 6.1.1.12, 6.1.1.23
   tRNA(Asp) + ATP + L-Aspartate -> Diphosphate + AMP + L-Aspartyl-tRNA(Asp)  (cytosol)
   Genes: SSON_1275

5. Cysteinyl-tRNA synthetase, EC 6.1.1.15, 6.1.1.16
   ATP + tRNA(Cys) + L-Cysteine -> Diphosphate + AMP + L-Cysteinyl-tRNA(Cys)  (cytosol)
   Genes: SSON_0492

6. Glutaminyl-tRNA synthetase, EC 6.1.1.18
   L-Glutamine + ATP + tRNA(Gln) -> L-Glutaminyl-tRNA(Gln) + Diphosphate + AMP  (cytosol)
   Genes: SSON_0634

7. Glycyl-tRNA synthetase, EC 6.1.1.14
   ATP + Glycine + tRNA(Gly) -> Diphosphate + AMP + Glycyl-tRNA(Gly)  (cytosol)
   Genes: SSON_3830 and SSON_3829

8. Histidyl-tRNA synthetase, EC 6.1.1.21
   tRNA(His) + ATP + L-Histidine -> L-Histidyl-tRNA(His) + Diphosphate + AMP  (cytosol)
   Genes: SSON_2596

9. Isoleucyl-tRNA synthetase, EC 6.1.1.5
   ATP + tRNA(Ile) + L-Isoleucine -> L-Isoleucyl-tRNA(Ile) + Diphosphate + AMP  (cytosol)
   Genes: SSON_0031

10. Leucyl-tRNA synthetase, EC 6.1.1.4
   L-Leucine + tRNA(Leu) + ATP -> Diphosphate + AMP + L-Leucyl-tRNA(Leu)  (cytosol)
   Genes: SSON_0596

11. Lysyl-tRNA synthetase, EC 6.1.1.6
   tRNA(Lys) + ATP + L-Lysine -> Diphosphate + L-Lysine-tRNA (Lys) + AMP  (cytosol)
   Genes: SSON_3043

12. Methionyl-tRNA synthetase, EC 6.1.1.10
   ATP + L-Methionine + tRNA(Met) -> Diphosphate + AMP + L-Methionyl-tRNA (Met)  (cytosol)
   Genes: SSON_2163

13. Methionyl-tRNA formyltransferase, EC 2.1.2.9
   L-Methionyl-tRNA (Met) + 10-Formyltetrahydrofolate -> 5,6,7,8-Tetrahydrofolate + H+ + N-Formylmethionyl-tRNA  (cytosol)
   Genes: SSON_3428

14. Phenylalanyl-tRNA synthetase, EC 6.1.1.20
   L-Phenylalanine + ATP + tRNA(Phe) -> L-Phenylalanyl-tRNA(Phe) + AMP + Diphosphate  (cytosol)
   Genes: SSON_1445 and SSON_1444

15. Prolyl-tRNA synthetase, EC 6.1.1.15
   ATP + L-Proline + tRNA(Pro) -> AMP + L-Prolyl-tRNA(Pro) + Diphosphate  (cytosol)
   Genes: SSON_0208

16. Seryl-tRNA synthetase, EC 6.1.1.11
   ATP + L-Serine + tRNA(Ser) -> L-Seryl-tRNA(Ser) + Diphosphate + AMP  (cytosol)
   Genes: SSON_0894

17. Seryl-tRNA synthetase (selenocystein), EC 6.1.1.11
   ATP + L-Serine + tRNA(SeCys) -> Diphosphate + AMP + L-Seryl-tRNA(Sec)  (cytosol)
   Genes: SSON_0894

18. selenocysteine synthase, EC 2.9.1.1
   Selenophosphate + L-Seryl-tRNA(Sec) -> L-Selenocysteinyl-tRNA(Sec) + H+ + Phosphate  (cytosol)
   Genes: SSON_3817

19. Threonyl-tRNA synthetase, EC 6.1.1.3
   ATP + L-Threonine + tRNA(Thr) -> Diphosphate + AMP + L-Threonyl-tRNA(Thr)  (cytosol)
   Genes: SSON_1439

20. Tryptophanyl-tRNA synthetase, EC 6.1.1.2
   ATP + L-Tryptophan + tRNA(Trp) -> L-Tryptophanyl-tRNA(Trp) + Diphosphate + AMP  (cytosol)
   Genes: SSON_3515

21. tyrosyl-tRNA synthetase, EC 6.1.1.1
   L-Tyrosine + ATP + tRNA(Tyr) -> Diphosphate + AMP + L-Tyrosyl-tRNA(Tyr)  (cytosol)
   Genes: SSON_1519

22. Valyl-tRNA synthetase, EC 6.1.1.9
   tRNA(Val) + ATP + L-Valine -> Diphosphate + AMP + L-Valyl-tRNA(Val)  (cytosol)
   Genes: SSON_4443

Subsystem: tRNA Charging